1795.26 (emmamglass/ProbioticsAndWomensHealth): Inositol phosphate metabolism
Organism: Mycolicibacterium neoaurum
7 reactions and 9 genes.
The model file names no subsystems; reactions are grouped by the subsystem or pathway that their identifiers have in BiGG, VMH, KEGG or MetaCyc, so a group may be only a fragment of its pathway.
The model names genes by KEGG entries, such as myn:MyAD_18905. These are probably homologs, not this organism's own genes.

- 2-Inosose → DKDI + H2O in the cytosol. 2,4,6/3,5-Pentahydroxycyclohexanone hydro-lyase (EC 4.2.1.44), encoded by myn:MyAD_18905 or gbr:Gbro_3595.
- Inositol 1-phosphate + H2O → L-Inositol + Phosphate in the cytosol. 1D-myo-Inositol 1-phosphate phosphohydrolase (EC 3.1.3.25), encoded by myn:MyAD_11850 or myn:MyAD_13090 or myn:MyAD_13685.
- Inositol 4-phosphate + H2O → Phosphate + L-Inositol in the cytosol. 1D-myo-Inositol 4-phosphate phosphohydrolase (EC 3.1.3.25), encoded by myn:MyAD_11850 or myn:MyAD_13090 or myn:MyAD_13685.
- 5-Deoxy glucuronic acid ⇌ DKH in the cytosol. 5-Deoxy-Glucuranate Isomerase (EC 5.3.1.-), encoded by myn:MyAD_18945.
- (+)-chiro-inositol + NAD ⇌ (2R,3R,4S,5S,6R)-2,3,4,5,6-pentahydroxycyclohexanone + NADH + H+ in the cytosol. D-Chiro-Inositol:Nad+ Oxidoreductase (EC 1.1.1.18, 1.1.1.369), encoded by myn:MyAD_18900.
- 5-Dehydro-2-deoxy-D-gluconate + ATP ⇌ DKHP + ADP + H+ in the cytosol. ATP:5-dehydro-2-deoxy-D-gluconate 6-phosphotransferase (EC 2.7.1.92), encoded by myn:MyAD_18935.
- H+ + 5-Deoxy glucuronic acid → H2O + DKDI in the cytosol. 3D-(3,5/4)-Trihydroxycyclohexane-1,2-Dione Acylhydrolase (Decyclizing) (EC 3.7.1.-, 3.7.1.22), encoded by myn:MyAD_18950.

Genes: myn:MyAD_18905, gbr:Gbro_3595, myn:MyAD_11850, myn:MyAD_13090, myn:MyAD_13685, myn:MyAD_18945, myn:MyAD_18900, myn:MyAD_18935, myn:MyAD_18950